Path2Models BMID000000140881: Porphyrin and chlorophyll metabolism
Organism: Ilyobacter polytropus (strain DSM 2926 / CuHBu1)
49 reactions and 67 genes.
The model assigns no subsystems; reactions are grouped by the KEGG pathway of their KEGG reaction, so a group may be only a fragment of its pathway. Arrows are two-way because the pipeline did not curate directions.

- H2O + 4 porphobilinogen(1-) ⇌ 4 NH4(+) + preuroporphyrinogen(8-) in the intracellular. porphobilinogen:(4-[2-carboxyethyl]-3-[carboxymethyl]pyrrol-2-yl)methyltransferase (hydrolysing) (EC 2.5.1.61, 4.2.1.24, 4.3.1.8), encoded by Ilyop_2377.
- H2O + uroporphyrinogen III(8-) ⇌ preuroporphyrinogen(8-) in the intracellular. Hydroxymethylbilane hydro-lyase(cyclizing) (EC 4.2.1.75), encoded by Ilyop_2378.
- H(+) + 2 H2O + porphobilinogen(1-) ⇌ 2 5-aminolevulinate in the intracellular. 5-aminolevulinate hydro-lyase (adding 5-aminolevulinate and cyclizing; porphobilinogen-forming) (EC 4.2.1.24), encoded by Ilyop_2379 or MetaCyc_GJ9I_2468_MONOMER.
- 5-aminolevulinate ⇌ (S)-4-amino-5-oxopentanoic acid zwitterion in the intracellular. (S)-4-Amino-5-oxopentanoate 4,5-aminomutase (EC 5.4.3.8), encoded by Ilyop_2380 or Ilyop_2557 or MetaCyc_GJ9I_2469_MONOMER.
- H(+) + NADPH + L-glutamyl-tRNA(Glu) ⇌ (S)-4-amino-5-oxopentanoic acid zwitterion + NADP(+) + tRNA(Glu) in the intracellular. L-glutamate-semialdehyde: NADP+ oxidoreductase(L-glutamyl-tRNA(Glu)-forming) (EC 1.2.1.70), encoded by Ilyop_2376 or MetaCyc_GJ9I_2465_MONOMER.
- H(+) + cobalt-precorrin-6A + NADPH ⇌ NADP(+) + cobalt-dihydro-precorrin 6 in the intracellular. R05812 (EC 1.3.1.54), encoded by Ilyop_2372.
- CO(2) + S-adenosyl-L-homocysteine + cobalt-precorrin-7 ⇌ S-adenosyl-L-methionine + cobalt-dihydro-precorrin 6 in the intracellular. R07774 (EC 2.1.1.-), encoded by Ilyop_2366.
- 2 CO(2) + 2 5'-deoxyadenosine + protoporphyrinogen(2-) + 2 L-methionine zwitterion ⇌ 2 S-adenosyl-L-methionine + coproporphyrinogen III(4-) in the intracellular. coproporphyrinogen-III:S-adenosyl-L-methionine oxidoreductase(decarboxylating) (EC 1.3.99.22), encoded by Ilyop_0250 or Ilyop_0259 or MetaCyc_GJ9I_267_MONOMER or MetaCyc_GJ9I_276_MONOMER.
- H(+) + 2 S-adenosyl-L-homocysteine + dihydrosirohydrochlorin ⇌ 2 S-adenosyl-L-methionine + uroporphyrinogen III(8-) in the intracellular. S-adenosyl-L-methionine:uroporphyrin-III C-methyltransferase (EC 2.1.1.107), encoded by Ilyop_2378.
- H(+) + S-adenosyl-L-homocysteine + cobalt-factor III ⇌ S-adenosyl-L-methionine + cobalt-sirohydrochlorin in the intracellular. S-adenosyl-L-methionine:cobalt-factor-II C20-methyltransferase (EC 2.1.1.151), encoded by Ilyop_2368.
- S-adenosyl-L-homocysteine + cobalt-precorrin 4 ⇌ S-adenosyl-L-methionine + cobalt-precorrin 3 in the intracellular. R05809 (EC 2.1.1.131), encoded by Ilyop_2371.
- H(+) + S-adenosyl-L-homocysteine + cobalt-precorrin 5 ⇌ S-adenosyl-L-methionine + cobalt-precorrin 4 in the intracellular. cobalt-precorrin-4 methyltransferase (EC 2.1.1.133), encoded by Ilyop_2369.
- H(+) + S-adenosyl-L-homocysteine + cobalt-precorrin-8X ⇌ S-adenosyl-L-methionine + cobalt-precorrin-7 in the intracellular. S-adenosyl-L-methionine:precorrin-7 C15-methyltransferase (C-12-decarboxylating) (EC 2.1.1.196), encoded by Ilyop_2367.
- H(+) + precorrin-3A(7-) + S-adenosyl-L-homocysteine ⇌ S-adenosyl-L-methionine + dihydrosirohydrochlorin in the intracellular. S-adenosyl-L-methionine:precorrin-4 C20-methyltransferase (EC 2.1.1.130), encoded by Ilyop_2368.
- 2 H(+) + precorrin-4(8-) + S-adenosyl-L-homocysteine ⇌ precorrin-3B(7-) + S-adenosyl-L-methionine in the intracellular. S-adenosyl-L-methionine:precorrin-3B C17-methyltransferase (EC 2.1.1.131), encoded by Ilyop_2371.
- H(+) + precorrin-5(8-) + S-adenosyl-L-homocysteine ⇌ precorrin-4(8-) + S-adenosyl-L-methionine in the intracellular. S-adenosyl-L-methionine:precorrin-4 C11 methyltransferase (EC 2.1.1.133), encoded by Ilyop_2369 or MetaCyc_GJ9I_2458_MONOMER.
- 2 H(+) + S-adenosyl-L-homocysteine + cobalt-precorrin-6A ⇌ S-adenosyl-L-methionine + Cobalt-precorrin 5B in the intracellular. S-adenosyl-L-methionine:cobalt-precorrin-5B (C1)-methyltransferase (EC 2.1.1.195), encoded by Ilyop_2365.
- H(+) + acetaldehyde + Cobalt-precorrin 5B ⇌ 2 H(+) + H2O + cobalt-precorrin 5 in the intracellular. cobalt-precorrin 5A acylhydrolase (EC 3.7.1.12), encoded by Ilyop_2370.
- 2 H(+) + CO(2) + precorrin-8X(7-) + 2 S-adenosyl-L-homocysteine ⇌ 2 S-adenosyl-L-methionine + precorrin-6B in the intracellular. S-Adenosyl-L-methionine:1-precorrin-6Y C5,15-methyltransferase (C-12-decarboxylating) (EC 2.1.1.132), encoded by MetaCyc_GJ9I_2456_MONOMER or MetaCyc_GJ9I_2455_MONOMER.
- H(+) + H(+) + precorrin-6A + NADPH ⇌ NADP(+) + precorrin-6B in the intracellular. precorrin-6Y:NADP+ oxidoreductase (EC 1.3.1.54), encoded by Ilyop_2372.
- H(+) + NADH(2-) + sirohydrochlorin ⇌ NAD(+) + dihydrosirohydrochlorin in the intracellular. S-Adenosyl-L-methionine:uroporphyrin-III C-methyltransferase (EC 1.3.1.76, 2.1.1.107), encoded by Ilyop_2385.
- H(+) + cobalt-sirohydrochlorin ⇌ Co(2+) + sirohydrochlorin in the intracellular. sirohydrochlorin cobalt-lyase (EC 4.99.1.3), encoded by Ilyop_2621 or Ilyop_2622 or MetaCyc_GJ9I_2711_MONOMER or MetaCyc_GJ9I_2712_MONOMER.
- H2O + ATP + Co(2+) + hydrogenobyrinate a,c-diamide ⇌ 3 H(+) + ADP + phosphate + cob(II)yrinic acid a,c diamide(4-) in the intracellular. hydrogenobyrinic-acid-a,c-diamide:cobalt cobalt-ligase (ADP-forming) (EC 6.6.1.2), no gene assigned.
- 2 H(+) + 2 ADP + 2 L-glutamate + 2 phosphate + cob(II)yrinic acid a,c diamide(4-) ⇌ cob(II)yrinate(6-) + 2 H2O + 2 ATP + 2 L-glutamine zwitterion in the intracellular. cobyrinate:L-glutamine amido-ligase (ADP-forming) (EC 6.3.5.11), encoded by Ilyop_2363.
- cob(II)yrinate(6-) ⇌ cobalt-precorrin-8X in the intracellular. R05814 (EC 5.4.1.2), encoded by Ilyop_2364.
- 2 H2O + 2 ATP + 2 L-glutamine zwitterion + hydrogenobyrinate ⇌ 2 H(+) + 2 ADP + 2 L-glutamate + 2 phosphate + hydrogenobyrinate a,c-diamide in the intracellular. R05224 (EC 6.3.5.9), encoded by Ilyop_2363 or MetaCyc_GJ9I_2918_MONOMER or MetaCyc_GJ9I_2059_MONOMER or MetaCyc_GJ9I_1621_MONOMER or MetaCyc_GJ9I_1622_MONOMER or MetaCyc_GJ9I_2452_MONOMER.
- ATP + L-glutamate + tRNA(Glu) ⇌ diphosphate(3-) + AMP + L-glutamyl-tRNA(Glu) in the intracellular. L-glutamate:tRNA(Glu) ligase (AMP-forming) (EC 6.1.1.17, 6.1.1.24), encoded by Ilyop_0349 or MetaCyc_GJ9I_366_MONOMER.
- H(+) + GTP + adenosylcobinamide phosphate(1-) ⇌ diphosphate(3-) + adenosylcobinamide-GDP in the intracellular. R05222 (EC 2.7.7.62), encoded by Ilyop_0511 or MetaCyc_GJ9I_529_MONOMER.
- H(+) + GMP(3-) + adenosylcobalamin ⇌ adenosylcobinamide-GDP + alpha-ribazole in the intracellular. R05223 (EC 2.7.8.26), encoded by Ilyop_0512 or MetaCyc_GJ9I_530_MONOMER.
- alpha-ribazole + phosphate ⇌ alpha-ribazole 5'-phosphate(2-) + H2O in the intracellular. R04594 (EC 3.1.3.73), encoded by Ilyop_0513 or MetaCyc_GJ9I_531_MONOMER.
- H(+) + alpha-ribazole 5'-phosphate(2-) + nicotinate ⇌ 5,6-dimethylbenzimidazole + nicotinate beta-D-ribonucleotide in the intracellular. Nicotinate-nucleotide:dimethylbenzimidazole phospho-D-ribosyltransferase (EC 2.4.2.21), encoded by Ilyop_0514 or MetaCyc_GJ9I_532_MONOMER.
- 4 H(+) + 4 ADP + adenosylcobyrate + 4 L-glutamate + 4 phosphate ⇌ adenosylcob(III)yrinate a,c-diamide + 4 H2O + 4 ATP + 4 L-glutamine zwitterion in the intracellular. R05225 (EC 6.3.5.10), encoded by Ilyop_1222 or Ilyop_2373 or MetaCyc_GJ9I_2462_MONOMER or MetaCyc_GJ9I_1248_MONOMER.
- H(+) + ATP + Cob(I)yrinate a,c diamide ⇌ adenosylcob(III)yrinate a,c-diamide + triphosphate(4-) in the intracellular. ATP:cob(I)yrinic acid-a,c-diamide Cobeta-adenosyltransferase (EC 2.5.1.17), encoded by Ilyop_1593.
- H(+) + cob(I)inamide + ATP ⇌ triphosphate(4-) + adenosylcobinamide in the intracellular. ATP:cobinamide Cobeta-adenosyltransferase (EC 2.5.1.17), encoded by Ilyop_1593 or MetaCyc_GJ9I_2220_MONOMER or MetaCyc_GJ9I_2446_MONOMER or MetaCyc_GJ9I_2544_MONOMER or MetaCyc_GJ9I_59_MONOMER or MetaCyc_GJ9I_619_MONOMER or MetaCyc_GJ9I_1321_MONOMER or MetaCyc_GJ9I_1624_MONOMER.
- H(+) + ADP + adenosylcobinamide phosphate(1-) ⇌ ATP + adenosylcobinamide in the intracellular. R05221 (EC 2.7.1.156), encoded by Ilyop_0511.
- H(+) + GTP + adenosylcobinamide ⇌ H(+) + GDP(2-) + adenosylcobinamide phosphate(1-) in the intracellular. R06558 (EC 2.7.1.156), encoded by Ilyop_0511.
- H(+) + ADP + adenosylcobinamide phosphate(1-) + phosphate ⇌ (R)-1-ammoniopropan-2-yl phosphate(1-) + ATP + adenosylcobyrate in the intracellular. adenosylcobyric acid:(R)-1-aminopropan-2-yl phosphate ligase (EC 6.3.1.10), encoded by Ilyop_2374 or MetaCyc_GJ9I_2463_MONOMER.
- H(+) + adenosylcobinamide + ADP + phosphate ⇌ (2R)-2-hydroxypropylammonium + ATP + adenosylcobyrate in the intracellular. adenosylcobyric acid:(R)-1-aminopropan-2-ol ligase (ADP-forming) (EC 6.3.1.10), encoded by Ilyop_2374.
- H2O + adenosylcobinamide ⇌ (2R)-2-hydroxypropylammonium + adenosylcobyrate in the intracellular. adenosylcobinamide amidohydrolase (EC 3.5.1.90), encoded by Ilyop_2374.
- H(+) + O-phosphonato-L-threonine(2-) ⇌ CO(2) + (R)-1-ammoniopropan-2-yl phosphate(1-) in the intracellular. L-threonine-O-3-phosphate carboxy-lyase (EC 4.1.1.81), encoded by Ilyop_2375 or MetaCyc_GJ9I_2464_MONOMER.
- 2 H(+) + dioxygen + coproporphyrinogen III(4-) ⇌ 2 CO(2) + 2 H2O + protoporphyrinogen(2-) in the intracellular. Coproporphyrinogen:oxygen oxidoreductase(decarboxylating) (EC 1.3.3.3), encoded by Ilyop_0250 or Ilyop_0259.
- 4 H(+) + uroporphyrinogen III(8-) ⇌ 4 CO(2) + coproporphyrinogen III(4-) in the intracellular. Uroporphyrinogen-III carboxy-lyase (EC 4.1.1.37), no gene assigned.
- 3 hydrogen peroxide + Protoporphyrin ⇌ protoporphyrinogen(2-) + 3 dioxygen in the intracellular. protoporphyrinogen-IX:oxygen oxidoreductase (EC 1.3.3.4), no gene assigned.
- 4 H(+) + 4 Fe(2+) + dioxygen ⇌ 4 Fe(3+) + 2 H2O in the intracellular. Fe(II):oxygen oxidoreductase (EC 1.16.3.1), encoded by Ilyop_0044 or MetaCyc_GJ9I_52_MONOMER.
- H(+) + ATP + cob(I)alamin ⇌ triphosphate(4-) + adenosylcobalamin in the intracellular. ATP:cob(I)alamin Co-beta-adenosyltransferase (EC 2.5.1.17), encoded by MetaCyc_GJ9I_2220_MONOMER or MetaCyc_GJ9I_2446_MONOMER or MetaCyc_GJ9I_2544_MONOMER or MetaCyc_GJ9I_59_MONOMER or MetaCyc_GJ9I_619_MONOMER or MetaCyc_GJ9I_1321_MONOMER or MetaCyc_GJ9I_1624_MONOMER.
- H(+) + 2 H(+) + siroheme ⇌ Fe(2+) + sirohydrochlorin in the intracellular. S-Adenosyl-L-methionine:uroporphyrin-III C-methyltransferase (EC 4.99.1.4), encoded by Ilyop_2385.
- 2 H(+) + heme b ⇌ Fe(2+) + Protoporphyrin in the intracellular. protoheme ferro-lyase (protoporphyrin-forming) (EC 4.99.1.1), encoded by MetaCyc_GJ9I_2474_MONOMER.
- H2O + ATP + Mg(2+) + Protoporphyrin ⇌ 3 H(+) + ADP + phosphate + Mg-protoporphyrin in the intracellular. Magnesium-protoporphyrin IX chelatase (EC 6.6.1.1), encoded by MetaCyc_GJ9I_1558_MONOMER.
- H(+) + precorrin-8X(7-) ⇌ hydrogenobyrinate in the intracellular. Precorrin 8X 11,12-methylmutase (EC 5.4.1.2), encoded by Ilyop_2364 or MetaCyc_GJ9I_2453_MONOMER.